Pathway: Tryptophan metabolism - Staphylococcus xylosus HKUOPL8
KEGG pathway sxy00380
Organism: Staphylococcus xylosus HKUOPL8 (Prokaryotes > Bacteria > Bacilli > Staphylococcus)
Genes are placed on KEGG's reference pathway by orthology. The organism may not use every step.
Class: Metabolism > Amino acid metabolism

## Reactions
* Serotonin => N-Acetylserotonin. Acetyl-CoA + Serotonin <=> CoA + N-Acetylserotonin (R02911, EC 2.3.1.87). Catalysed by aralkylamine N-acetyltransferase: BE24_13175.
* 3-Hydroxyanthranilate => Cinnavalininate. 2 3-Hydroxyanthranilate + 4 Oxygen <=> Cinnavalininate + 2 Superoxide + 2 Hydrogen peroxide + 2 H+ (R02670, EC 1.11.1.6). Catalysed by catalase: BE24_03960, BE24_13240, BE24_13475.
* Indole-3-acetaldehyde => Indole-3-acetate. Indole-3-acetaldehyde + NAD+ + H2O <=> Indole-3-acetate + NADH + H+ (R02678, EC 1.2.1.3). Catalysed by aldehyde dehydrogenase (NAD+): BE24_08080, BE24_12890.
* 2-Oxoadipate => Glutaryl-CoA. 2-Oxoadipate + CoA + NAD+ <=> Glutaryl-CoA + CO2 + NADH + H+ (R01933, EC 1.2.1.-). Catalysed by dihydrolipoyl dehydrogenase: BE24_02805, BE24_04920; 2-oxoglutarate dehydrogenase E2 component (dihydrolipoamide succinyltransferase): BE24_04465.
* Glutaryl-CoA => Crotonoyl-CoA. Glutaryl-CoA + Electron-transferring flavoprotein <=> Crotonoyl-CoA + Reduced electron-transferring flavoprotein + CO2 (R02488, EC 1.3.8.6). Catalysed by glutaryl-CoA dehydrogenase: BE24_12690.
* Acetoacetyl-CoA => Acetyl-CoA. 2 Acetyl-CoA <=> CoA + Acetoacetyl-CoA (R00238, EC 2.3.1.9). Catalysed by acetyl-CoA C-acetyltransferase: BE24_00660, BE24_10340.
* 5-Hydroxyindoleacetaldehyde => 5-Hydroxyindoleacetate. 5-Hydroxyindoleacetaldehyde + NAD+ + H2O <=> 5-Hydroxyindoleacetate + H+ + NADH (R04903, EC 1.2.1.3). Catalysed by aldehyde dehydrogenase (NAD+): BE24_08080, BE24_12890.
